Path2Models BMID000000140816: Aminoacyl-tRNA biosynthesis
Organism: Bifidobacterium longum subsp. longum (strain ATCC 15707 / DSM 20219 / JCM 1217 / NCTC 11818 / E194b)
22 reactions and 24 genes.
The model assigns no subsystems; reactions are grouped by the KEGG pathway of their KEGG reaction, so a group may be only a fragment of its pathway. Arrows are two-way because the pipeline did not curate directions.

1. 10-Formyltetrahydrofolate:L-methionyl-tRNA N-formyltransferase, EC 2.1.2.9
   (6S)-5,6,7,8-tetrahydrofolate + N-formylmethionyl-tRNA(fMet) ⇌ 10-formyltetrahydrofolate(2-) + Met-tRNA(Met)  (intracellular)
   Genes: fmt [BLLJ_1475]
   KEGG R03940

2. L-Methionine:tRNAMet ligase (AMP-forming), EC 6.1.1.10
   H(+) + diphosphate(3-) + AMP + Met-tRNA(Met) ⇌ ATP + L-methionine zwitterion + tRNA(Met)  (intracellular)
   Genes: metG [BLLJ_1830]
   KEGG R03659

3. L-Cysteine:tRNA(Cys) ligase (AMP-forming), EC 6.1.1.16
   H(+) + ATP + L-cysteine zwitterion + tRNA(Cys) ⇌ diphosphate(3-) + AMP + L-cysteinyl-tRNA(Cys)  (intracellular)
   Genes: cysS [BLLJ_0311]
   KEGG R03650

4. L-glutamate:tRNA(Glu) ligase (AMP-forming), EC 6.1.1.17, 6.1.1.24
   ATP + L-glutamate + tRNA(Glu) ⇌ diphosphate(3-) + AMP + L-glutamyl-tRNA(Glu)  (intracellular)
   Genes: gltX [BLLJ_0166] or BLLJ_RS09185 [BLLJ_1778]
   KEGG R05578

5. Glu-tRNA(Gln):L-glutamine amido-ligase(ADP-forming), EC 6.3.5.7
   H2O + ATP + L-glutamine zwitterion + L-glutamyl-tRNA(Glu) ⇌ 2 H(+) + ADP + L-glutamate + Gln-tRNA(Gln) + phosphate  (intracellular)
   Genes: gatC [BLLJ_0229] or gatA [BLLJ_0230] or gatB [BLLJ_0231]
   KEGG R03905

6. Asp-tRNA(Asn):L-glutamine amido-ligase (ADP-forming), EC 6.3.5.6
   H2O + ATP + L-glutamine zwitterion + L-aspartyl-tRNA(Asn) ⇌ 2 H(+) + ADP + L-glutamate + Asn-tRNA(Asn) + phosphate  (intracellular)
   Genes: gatC [BLLJ_0229] or gatA [BLLJ_0230] or gatB [BLLJ_0231]
   KEGG R04212

7. L-Isoleucine:tRNA(Ile) ligase (AMP-forming), EC 6.1.1.5
   H(+) + diphosphate(3-) + AMP + L-isoleucyl-tRNA(Ile) ⇌ L-isoleucine zwitterion + ATP + tRNA(Ile)  (intracellular)
   Genes: ileS [BLLJ_1483]
   KEGG R03656

8. L-Histidine:tRNA(His) ligase (AMP-forming), EC 6.1.1.21
   H(+) + diphosphate(3-) + AMP + L-histidyl-tRNA(His) ⇌ L-histidine zwitterion + ATP + tRNA(His)  (intracellular)
   Genes: hisS [BLLJ_1433]
   KEGG R03655

9. L-Phenylalanine:tRNA(Ala) ligase (AMP-forming), EC 6.1.1.20
   H(+) + diphosphate(3-) + AMP + L-phenylalanyl-tRNA(Phe) ⇌ ATP + tRNA(Phe) + L-phenylalanine  (intracellular)
   Genes: pheS [BLLJ_0557] or pheT [BLLJ_0558]
   KEGG R03660

10. L-Arginine:tRNA(Arg) ligase (AMP-forming), EC 6.1.1.19
   2 H(+) + diphosphate(3-) + AMP + Arg-tRNA(Arg) ⇌ ATP + L-argininium(1+) + tRNA(Arg)  (intracellular)
   Genes: argS [BLLJ_1758]
   KEGG R03646

11. glycine:tRNA(Gly) ligase (AMP-forming), EC 6.1.1.14
   H(+) + diphosphate(3-) + AMP + glycyl-tRNA(Gly) ⇌ glycine + ATP + tRNA(Gly)  (intracellular)
   Genes: BLLJ_RS06870 [BLLJ_1329]
   KEGG R03654

12. L-Aspartate:tRNA(Asp) ligase (AMP-forming), EC 6.1.1.12, 6.1.1.23
   ATP + L-aspartate(1-) + tRNA(Asp) ⇌ diphosphate(3-) + AMP + L-aspartyl-tRNA(Asn)  (intracellular)
   Genes: aspS [BLLJ_1432]
   KEGG R05577

13. L-Serine:tRNA(Ser) ligase (AMP-forming), EC 6.1.1.11
   H(+) + diphosphate(3-) + AMP + L-seryl-tRNA(Ser) ⇌ ATP + L-serine + tRNA(Ser)  (intracellular)
   Genes: serS [BLLJ_1628]
   KEGG R03662

14. L-serine:tRNASec ligase (AMP-forming), EC 6.1.1.11
   H(+) + ATP + L-serine + tRNA(Sec) ⇌ diphosphate(3-) + AMP + L-seryl-tRNA(Sec)  (intracellular)
   Genes: serS [BLLJ_1628]
   KEGG R08218

15. L-Valine:tRNAVal ligase (AMP-forming), EC 6.1.1.9
   H(+) + diphosphate(3-) + AMP + L-valyl-tRNA(Val) ⇌ L-valine zwitterion + ATP + tRNA(Val)  (intracellular)
   Genes: valS [BLLJ_0240]
   KEGG R03665

16. L-Alanine:tRNA(Ala) ligase (AMP-forming), EC 6.1.1.7
   H(+) + diphosphate(3-) + AMP + Ala-tRNA(Ala) ⇌ ATP + L-alanine zwitterion + tRNA(Ala)  (intracellular)
   Genes: alaS [BLLJ_0739]
   KEGG R03038

17. L-Lysine:tRNALys ligase (AMP-forming), EC 6.1.1.6
   H(+) + ATP + L-lysinium(1+) + MNXM95609 ⇌ diphosphate(3-) + AMP + L-lysyl-tRNA(Lys)  (intracellular)
   Genes: lysS [BLLJ_1610]
   KEGG R03658

18. L-Leucine:tRNA(Leu) ligase (AMP-forming), EC 6.1.1.4
   H(+) + diphosphate(3-) + AMP + Leu-tRNA(Leu) ⇌ L-leucine zwitterion + ATP + tRNA(Leu)  (intracellular)
   Genes: leuS [BLLJ_1149]
   KEGG R03657

19. L-Threonine:tRNA(Thr) ligase (AMP-forming), EC 6.1.1.3
   H(+) + diphosphate(3-) + AMP + L-threonyl-tRNA(Thr) ⇌ L-threonine zwitterion + ATP + tRNA(Thr)  (intracellular)
   Genes: thrS [BLLJ_1089]
   KEGG R03663

20. L-Tryptophan -tRNA(Trp) ligase (AMP-forming), EC 6.1.1.2
   H(+) + diphosphate(3-) + AMP + L-tryptophyl-tRNA(Trp) ⇌ ATP + tRNA(Trp) + L-tryptophan zwitterion  (intracellular)
   Genes: trpS [BLLJ_0047]
   KEGG R03664

21. L-Tyrosine:tRNA(Tyr) ligase (AMP-forming), EC 6.1.1.1
   H(+) + diphosphate(3-) + AMP + L-tyrosyl-tRNA(Tyr) ⇌ ATP + L-tyrosine zwitterion + tRNA(Tyr)  (intracellular)
   Genes: tyrS [BLLJ_0574]
   KEGG R02918

22. L-proline:tRNA(Pro) ligase (AMP-forming), EC 6.1.1.15
   H(+) + diphosphate(3-) + AMP + L-prolyl-tRNA(Pro) ⇌ L-proline + ATP + tRNA(Pro)  (intracellular)
   Genes: BLLJ_RS07900 [BLLJ_1533]
   KEGG R03661

Genes: fmt, gltX, BLLJ_RS09185, ileS, hisS, pheS, pheT, argS, cysS, BLLJ_RS06870, aspS, serS, metG, valS, alaS, lysS, leuS, thrS, trpS, tyrS, BLLJ_RS07900, gatC, gatA, gatB